One subsystem of Th1_Cell_SpecificModel (HelikarLab/COMO), a genome-scale metabolic model of Homo sapiens: 18 reactions and 14 genes.

reaction | equation | compartment | EC | gene rule | PMID
Acetylation of Homoserine | Acetyl Coenzyme A + L-Homoserine -> Acetylhomoserine + CoA + H+ | mitochondrion | - | - | -
Glycine Hydroxymethyltransferase, Reversible, Mitochondrial | L-Serine + 5,6,7,8-Tetrahydrofolate <-> Glycine + H2O + 5,10-Methylenetetrahydrofolate | mitochondrion | 2.1.2.1 | SHMT2 or SHMT1 | -
5-Aminolevulinate Synthase | Glycine + H+ + Succinyl Coenzyme A -> 5-Amino-4-Oxopentanoate + CO2 + CoA | mitochondrion | 2.3.1.37 | ALAS2 or GCAT or ALAS1 | -
Glycine-Cleavage Complex (Lipoamide), Mitochondrial | Glycine + H+ + Lipoamide <-> S-Aminomethyldihydrolipoamide + CO2 | mitochondrion | 1.4.4.2 | (AMT) and (DLD) and (GLDC) and (GCSH) | -
Glycine-Cleavage System (Lipoamide) Irreversible, Mitochondrial | S-Aminomethyldihydrolipoamide + 5,6,7,8-Tetrahydrofolate -> Dihydrolipoamide + 5,10-Methylenetetrahydrofolate + Ammonium | mitochondrion | 2.1.2.10 | (AMT) and (DLD) and (GLDC) and (GCSH) | -
Glycine-Cleavage Complex (Lipoamide), Mitochondrial | Dihydrolipoamide + NAD+ <-> H+ + Lipoamide + NADH | mitochondrion | 2.1.2.10 | (AMT) and (DLD) and (GLDC) and (GCSH) | -
Acetylation of Glycine | Acetyl Coenzyme A + Glycine -> Acetyl-Glycine + CoA + H+ | mitochondrion | - | - | -
Glycine C-Acetyltransferase | Acetyl Coenzyme A + Glycine <-> L-2-Amino-3-Oxobutanoic Acid + CoA | mitochondrion | 2.3.1.29 | GCAT | -
L-2-Amino-3-Oxobutanoate Decarboxylation, Mitochondrial (Spontaneous) | L-2-Amino-3-Oxobutanoic Acid + H+ -> Ammonioacetone + CO2 | mitochondrion | 1.1.1.381 | - | -
Glycine Oxidase, Perixosomal | Glycine + H2O + Oxygen -> Glyoxylate + Hydrogen Peroxide + Ammonium | peroxisome | 1.4.3.19, 1.4.3.3 | - | -
ATP:L-Homoserine O-Phosphotransferase | ATP + L-Homoserine -> ADP + H+ + O-Phosphonato-L-Homoserine | cytoplasm | 2.7.1.39 | - | -
Threonine Synthase | H2O + O-Phosphonato-L-Homoserine -> Orthophosphate + L-Threonine | cytoplasm | 4.2.3.1 | THNSL1 | -
HMR_4284 | L-Threonine -> Acetaldehyde + Glycine | cytoplasm | 3.1.1.13 | - | -
Glycine Hydroxymethyltransferase, Reversible | L-Serine + 5,6,7,8-Tetrahydrofolate <-> Glycine + H2O + 5,10-Methylenetetrahydrofolate | cytoplasm | 2.1.2.1 | SHMT1 | -
L-Threonine Deaminase | L-Threonine -> 2-Oxobutanoate + Ammonium | cytoplasm | 4.3.1.19 | SDS or SDSL | -
2-Oxobutanoate Dehydrogenase, Cytosolic | 2-Oxobutanoate + CoA + NAD+ -> CO2 + NADH + Propanoyl Coenzyme A | cytoplasm | 1.2.7.2 | - | -
Phosphoserine Phosphatase (L-Serine) | H2O + O-Phospho-L-Serine -> Orthophosphate + L-Serine | cytoplasm | 3.1.3.3 | PSPHP1 or PSPH | -
Acetylation of Threonine | Acetyl Coenzyme A + L-Threonine -> Acetyl-Threonine + CoA + H+ | mitochondrion | - | - | -

Subsystem: Glycine, serine, alanine, and threonine metabolism